Gut microbiome atlas model msp_0108: Lipoic acid metabolism
Organism: Enterobacter hormaechei (metagenomic species pangenome msp_0108)
3 reactions.
The model file names no subsystems; reactions are grouped by the subsystem or pathway that their identifiers have in BiGG, VMH, KEGG or MetaCyc, so a group may be only a fragment of its pathway.

1. ATP:lipoate adenylyltransferase, EC 2.7.7.63
   ATP + H+ + Lipoate <-> PPi + Lipoyl-AMP  (cytosol)

2. rxn07585, EC 2.7.7.63
   Lipoyl-AMP + Apoprotein -> AMP + H+ + Protein N6-(lipoyl)lysine  (cytosol)

3. protein N6-(octanoyl)lysine:sulfur sulfurtransferase, EC 2.8.1.8
   2 S-Adenosyl-L-methionine + 2 S + Protein N6-(octanoyl)lysine -> 2 L-Methionine + 2 5'-Deoxyadenosine + Protein N6-(lipoyl)lysine  (cytosol)